A KEGG organism pathway
Organism: Pseudomonas chlororaphis subsp. aurantiaca (Prokaryotes > Bacteria > other Gammaproteobacteria > Pseudomonas)
Derived from the reference map by orthology, which does not show that the pathway is active here.

[Genes]
JM49_01855: RNA pyrophosphohydrolase [K08311; EC 3.6.1.-]
JM49_21340: ribonuclease E [K08300; EC 3.1.26.12]
JM49_25070: ATP-dependent RNA helicase RhlB [K03732; EC 5.6.2.7]
eno (JM49_24325): enolase [K01689; EC 4.2.1.11]
JM49_26080: polynucleotide phosphorylase/polyadenylase [K00962; EC 2.7.7.8]
JM49_02365: DEAD/DEAH box helicase [K11927; EC 5.6.2.7]
JM49_04300: DEAD/DEAH box helicase [K11927; EC 5.6.2.7]
JM49_27495: exoribonuclease R [K12573; EC 3.1.13.1]
JM49_09715: RNA helicase [K05592; EC 5.6.2.7]
JM49_22475: ATP-dependent DNA helicase RecQ [K03654; EC 5.6.2.4]
JM49_28980: ATP-dependent DNA helicase RecQ [K03654; EC 5.6.2.4]
rho (JM49_01475): transcription termination factor Rho [K03628]
dnaK (JM49_26185): molecular chaperone DnaK [K04043]
groEL (JM49_07025): molecular chaperone GroEL [K04077; EC 5.6.1.7]
JM49_27550: RNA-binding protein Hfq [K03666]
JM49_01430: polyphosphate kinase [K00937; EC 2.7.4.1]
JM49_06375: polyphosphate kinase [K22468; EC 2.7.4.34]
JM49_15525: polyphosphate kinase [K22468; EC 2.7.4.34]
JM49_05015: poly(A) polymerase [K00970; EC 2.7.7.19]

Name of this pathway: RNA degradation - Pseudomonas chlororaphis subsp. aurantiaca
KEGG pathway pcp03018
Class: Genetic Information Processing > Folding, sorting and degradation
